Vancomycin resistance - Mycobacterium sp. VKM Ac-1817D
KEGG pathway myv01502
Organism: Mycobacterium sp. VKM Ac-1817D (Prokaryotes > Bacteria > Actinomycetota > Mycobacterium)
Derived from the reference map by orthology, which does not show that the pathway is active here.
Class: Human Diseases > Drug resistance: antimicrobial

Genes
- G155_05025: D-alanyl-D-alanine dipeptidase [K08641; EC 3.4.13.22]
- G155_11525: D-alanine--D-alanine ligase [K01921; EC 6.3.2.4]
- G155_08015: alanine racemase [K01775; EC 5.1.1.1]
- G155_18055: UDP-N-acetylmuramoyl-tripeptide--D-alanyl-D-alanine ligase [K01929; EC 6.3.2.10]
- G155_18050: phospho-N-acetylmuramoyl-pentapeptide-transferase [K01000; EC 2.7.8.13]
- G155_18035: UDP-diphospho-muramoylpentapeptide beta-N-acetylglucosaminyltransferase [K02563; EC 2.4.1.227]
- G155_09565: peptidase [K07260; EC 3.4.17.14]
